Nostoc-punctiforme (paromita98/RECONSTRUCTION-OF-GENOME-SCALE-METABOLIC-MODEL): glucosinolate biosynthesis from pentahomomethionine
Organism: Nostoc punctiforme
7 reactions and 1 gene.

1. L-Cysteine hydrogen-sulfide-lyase (deaminating; pyruvate-forming) (rxn00566_c0), EC 4.4.1.1, 4.2.1.15
   H2O + L-Cysteine → H+ + Pyruvate + NH3 + H2S  (cytosol)
   Genes: NC_010628_1_7942964_7941672

2. L-Cystine L-Cysteine-lyase (deaminating) (rxn01735_c0), EC 4.4.1.1, 4.2.1.15
   H2O + L-Cystine ⇌ Pyruvate + NH3 + Thiocysteine  (cytosol)
   Genes: NC_010628_1_7942964_7941672

3. Cystathionine L-homocysteine-lyase (deaminating) (rxn00950_c0), EC 4.4.1.13, 4.4.1.6, 4.4.1.8
   H2O + Cystathionine → Pyruvate + NH3 + Homocysteine  (cytosol)

4. Selenocystathionine L-homocysteine-lyase (deaminating) (rxn03379_c0), EC 4.4.1.13, 4.4.1.6, 4.4.1.8
   H2O + Selenocystathionine → Pyruvate + NH3 + Selenohomocysteine  (cytosol)

5. S-Alkyl-L-cysteine alkylthiol-lyase (deaminating) (rxn06282_c0), EC 4.4.1.13, 4.4.1.6, 4.4.1.8
   H2O + H+ + S-Alkyl-L-cysteine → Pyruvate + NH3 + Alkyl thiol  (cytosol)

6. RS-CH2-CH(NH3+)COO- thiol-lyase (deaminating) (rxn06404_c0), EC 4.4.1.13, 4.4.1.6, 4.4.1.8
   H2O + H+ + S-Aryl-L-cysteine → Pyruvate + NH3 + RSH  (cytosol)

7. L-cystathionine L-homocysteine-lyase (deaminating; pyruvate-forming) (rxn15166_c0), EC 4.4.1.13, 4.4.1.6, 4.4.1.8
   H2O + (2R)-2-azaniumyl-4-{[(2R)-2-azaniumyl-2-carboxylatoethyl]sulfanyl}butanoate → Pyruvate + NH3 + Homocysteine  (cytosol)